One subsystem of 29466.62 (emmamglass/PATHGENN), a genome-scale metabolic model of Veillonella parvula: 14 reactions and 15 genes.
The model file names no subsystems; reactions are grouped by the subsystem or pathway that their identifiers have in BiGG, VMH, KEGG or MetaCyc, so a group may be only a fragment of its pathway.
Identifiers like vpr:Vpar_0493 are KEGG genes, often of other species, which seem to stand in for this genome's matching genes.

- H2O + GTP → Formamidopyrimidine nucleoside triphosphate + H+ in the cytosol. Gtp 8,9-Hydrolase (EC 3.5.4.16), encoded by vpr:Vpar_0493 or vpr:Vpar_1192 or lhg:JMUB5056_0323.
- H2O + Formamidopyrimidine nucleoside triphosphate ⇌ 2,5-Diaminopyrimidine nucleoside triphosphate + Formate + H+ in the cytosol. Formamidopyrimidine Nucleoside Triphosphate Amidohydrolase (EC 3.5.4.16), encoded by vpr:Vpar_0493 or vpr:Vpar_1192 or lhg:JMUB5056_0323.
- 2,5-Diaminopyrimidine nucleoside triphosphate ⇌ 2,5-Diamino-6-(5'-triphosphoryl-3',4'-trihydroxy-2'-oxopentyl)- amino-4-oxopyrimidine in the cytosol. 2,5-Diaminopyrimidine Nucleoside Triphosphate Mutase (EC 3.5.4.16), encoded by vpr:Vpar_0493 or vpr:Vpar_1192 or lhg:JMUB5056_0323.
- 2,5-Diamino-6-(5'-triphosphoryl-3',4'-trihydroxy-2'-oxopentyl)- amino-4-oxopyrimidine → 7,8-Dihydroneopterin 3'-triphosphate + H2O in the cytosol. 2-Amino-4-Hydroxy-6-(Erythro-1,2,3-Trihydroxypropyl) Dihydropteridine Triphosphate Hydrolase (EC 3.5.4.16), encoded by vpr:Vpar_0493 or vpr:Vpar_1192 or lhg:JMUB5056_0323.
- 3 H2O + 7,8-Dihydroneopterin 3'-triphosphate → 3 Phosphate + 2 H+ + Dihydroneopterin in the cytosol. 2-Amino-4-Hydroxy-6-(Erythro-1,2,3-Trihydroxypropyl) Dihydropteridine Triphosphate Phosphohydrolase (Alkaline Optimum) (EC 3.1.3.1), encoded by pmo:Pmob_1448 or llm:llmg_1854.
- Dihydroneopterin ⇌ Glycolaldehyde + 6-hydroxymethyl dihydropterin in the cytosol. Dihydroneopterin Aldolase (EC 4.1.2.25), encoded by vpr:Vpar_0495.
- ABEE + 6-hydroxymethyl dihydropterin ⇌ H2O + Dihydropteroate in the cytosol. 2-Amino-4-hydroxy-6-hydroxymethyl-7,8-dihydropteridine:4- (EC 2.5.1.15), encoded by vpr:Vpar_0494.
- Dihydropteroate + ATP + L-Glutamate → ADP + Phosphate + H+ + Dihydrofolate in the cytosol. 7,8-dihydrofolate synthetase (EC 6.3.2.12, 6.3.2.17), encoded by vpr:Vpar_1251.
- ATP + 6-hydroxymethyl dihydropterin ⇌ AMP + 2 H+ + 2-Amino-4-hydroxy-6-hydroxymethyl-7-8-dihydropteridinediphosphate in the cytosol. 2-amino-4-hydroxy-6-hydroxymethyldihydropteridine diphosphokinase (EC 2.7.6.3), encoded by vpr:Vpar_0496.
- ABEE + 2-Amino-4-hydroxy-6-hydroxymethyl-7-8-dihydropteridinediphosphate → PPi + Dihydropteroate in the cytosol. (2-amino-4-hydroxy-7,8-dihydropteridin-6-yl)methyl-diphosphate:4-aminobenzoate 2-amino-4-hydroxydihydropteridine-6-methenyltransferase (EC 2.5.1.15), encoded by vpr:Vpar_0494.
- 7,8-Dihydroneopterin 3'-triphosphate ⇌ 6-Pyruvoyltetrahydropterin + Triphosphate in the cytosol. 2-Amino-4-Hydroxy-6-(Erythro-1,2,3-Trihydroxypropyl) Dihydropteridine Triphosphate Lyase (EC 4.2.3.12), encoded by vpr:Vpar_1194.
- H2O + 7,8-Dihydroneopterin 3'-triphosphate ⇌ 2-amino-4-oxo-3,4,5,6,7,8-hexahydropteridine-6-carboxylate + H+ + Acetaldehyde + Triphosphate in the cytosol. 7,8-Dihydroneopterin 3'-Triphosphate Acetaldehyde-Lyase (6-Carboxy-5,6,7,8-Tetrahydropterin And Triphosphate-Forming) (EC 4.1.2.50), encoded by vpr:Vpar_1194.
- H2O + GTP → 8-amino-2,12,12-trihydroxy-4,4a,5a,6,9,10,11,11a,12,12a-decahydro-[1,3,2]dioxaphosphinino[4',5':5,6]pyrano[3,2-g]pteridine 2-oxide + PPi + H+ in the cytosol. Molybdenum Cofactor Biosynthesis Protein 1 (EC 4.1.99.18), encoded by vpr:Vpar_1285 or vaf:D1115_06460 or mpz:Marpi_1498 or mvo:Mvol_0261.
- 2-amino-4-oxo-4,7-dihydro-3H-pyrrolo[2,3-d]pyrimidine-5-carboxylate + ATP + NH3 → 7-Cyano-7-deazaguanine + H2O + ADP + Phosphate + H+ in the cytosol. 7-carboxy-7-carbaguanine:ammonia ligase (ADP-forming) (EC 6.3.4.20), encoded by vpr:Vpar_1552.

Genes: vpr:Vpar_1251, vpr:Vpar_0493, vpr:Vpar_1192, lhg:JMUB5056_0323, vpr:Vpar_0495, pmo:Pmob_1448, llm:llmg_1854, vpr:Vpar_1194, vpr:Vpar_1285, vaf:D1115_06460, mpz:Marpi_1498, mvo:Mvol_0261, vpr:Vpar_0494, vpr:Vpar_1552, vpr:Vpar_0496

Subsystem: Folate biosynthesis